A KEGG organism pathway
Organism: Burkholderia mallei NCTC 10229 (Prokaryotes > Bacteria > Betaproteobacteria > Burkholderia)
Projected from a reference pathway through KEGG orthologs, so not all of it need apply to this organism.

[Reaction sequence 1 (genes listed for only part of it)]
1. GTP => Formamidopyrimidine nucleoside triphosphate. GTP + H2O <=> Formamidopyrimidine nucleoside triphosphate (R00428, EC 3.5.4.16). Catalysed by GTP cyclohydrolase IA: BMA10229_0331, folE (BMA10229_1479); GTP cyclohydrolase IB: BMA10229_1706.
2. Formamidopyrimidine nucleoside triphosphate => 2,5-Diaminopyrimidine nucleoside triphosphate. Formamidopyrimidine nucleoside triphosphate + H2O <=> 2,5-Diaminopyrimidine nucleoside triphosphate + Formate (R05046, EC 3.5.4.16). Catalysed by GTP cyclohydrolase IA: BMA10229_0331, folE; GTP cyclohydrolase IB: BMA10229_1706.
3. 2,5-Diaminopyrimidine nucleoside triphosphate <=> 2,5-Diamino-6-(5'-triphosphoryl-3',4'-trihydroxy-2'-oxopentyl)-amino-4-oxopyrimidine (R05048, EC 3.5.4.16). Catalysed by GTP cyclohydrolase IA: BMA10229_0331, folE; GTP cyclohydrolase IB: BMA10229_1706.
4. 2,5-Diamino-6-(5'-triphosphoryl-3',4'-trihydroxy-2'-oxopentyl)-amino-4-oxopyrimidine => 7,8-Dihydroneopterin 3'-triphosphate. 7,8-Dihydroneopterin 3'-triphosphate + H2O <=> 2,5-Diamino-6-(5'-triphosphoryl-3',4'-trihydroxy-2'-oxopentyl)-amino-4-oxopyrimidine (R04639, EC 3.5.4.16). Catalysed by GTP cyclohydrolase IA: BMA10229_0331, folE; GTP cyclohydrolase IB: BMA10229_1706.
5. 7,8-Dihydroneopterin 3'-triphosphate => Dihydroneopterin phosphate. 7,8-Dihydroneopterin 3'-triphosphate + H2O <=> Dihydroneopterin phosphate + Diphosphate (R04638, EC 3.6.1.67). Catalysed by dihydroneopterin triphosphate diphosphatase: ntpA (BMA10229_A2327).
6. Dihydroneopterin phosphate => 7,8-Dihydroneopterin. Reaction R04621. No gene is listed for this step.
  Alternative to steps 5-6: 7,8-Dihydroneopterin 3'-triphosphate => 7,8-Dihydroneopterin. 7,8-Dihydroneopterin 3'-triphosphate + 3 H2O <=> 7,8-Dihydroneopterin + 3 Orthophosphate (R04620, EC 3.1.3.1). Catalysed by alkaline phosphatase: BMA10229_A2020, BMA10229_A2021.
7. 7,8-Dihydroneopterin => 6-(Hydroxymethyl)-7,8-dihydropterin. 7,8-Dihydroneopterin <=> Glycolaldehyde + 6-(Hydroxymethyl)-7,8-dihydropterin (R03504, EC 4.1.2.25). Catalysed by 7,8-dihydroneopterin aldolase/epimerase/oxygenase: folB (BMA10229_A2038), BMA10229_0163.
8. 6-(Hydroxymethyl)-7,8-dihydropterin => 6-Hydroxymethyl-7,8-dihydropterin diphosphate. ATP + 6-(Hydroxymethyl)-7,8-dihydropterin <=> AMP + 6-Hydroxymethyl-7,8-dihydropterin diphosphate (R03503, EC 2.7.6.3). Catalysed by 2-amino-4-hydroxy-6-hydroxymethyldihydropteridine diphosphokinase: folK (BMA10229_A1093).
9. From the product of step 7: 6-(Hydroxymethyl)-7,8-dihydropterin => Dihydropteroate. 6-(Hydroxymethyl)-7,8-dihydropterin + 4-Aminobenzoate <=> Dihydropteroate + H2O (R03066, EC 2.5.1.15). Catalysed by dihydropteroate synthase: folP (BMA10229_A0579).
10. From the product of step 8: 6-Hydroxymethyl-7,8-dihydropterin diphosphate => Dihydropteroate. 6-Hydroxymethyl-7,8-dihydropterin diphosphate + 4-Aminobenzoate <=> Diphosphate + Dihydropteroate (R03067, EC 2.5.1.15). Catalysed by dihydropteroate synthase: folP.
11. Dihydropteroate => Dihydrofolate. ATP + Dihydropteroate + L-Glutamate <=> ADP + Orthophosphate + Dihydrofolate (R02237, EC 6.3.2.12, 6.3.2.17). Catalysed by dihydrofolate synthase / folylpolyglutamate synthase: folC (BMA10229_1861).
12. Dihydrofolate <=> Tetrahydrofolate. Tetrahydrofolate + NAD+ <=> Dihydrofolate + NADH + H+ (R00936, EC 1.5.1.3). Catalysed by dihydrofolate reductase: folA (BMA10229_A0903). Alternatively: Tetrahydrofolate + NADP+ <=> Dihydrofolate + NADPH + H+ (R00939, EC 1.5.1.3). Catalysed by dihydrofolate reductase: folA.

[Reaction sequence 2]
1. GTP => Formamidopyrimidine nucleoside triphosphate. Reaction R00428 (BMA10229_0331, folE, BMA10229_1706), as in step 1 of reaction sequence 1.
2. Formamidopyrimidine nucleoside triphosphate => 2,5-Diaminopyrimidine nucleoside triphosphate. Reaction R05046 (BMA10229_0331, folE, BMA10229_1706), as in step 2 of reaction sequence 1.
3. 2,5-Diaminopyrimidine nucleoside triphosphate => 2,5-Diamino-6-(5'-triphosphoryl-3',4'-trihydroxy-2'-oxopentyl)-amino-4-oxopyrimidine. Reaction R05048 (BMA10229_0331, folE, BMA10229_1706), as in step 3 of reaction sequence 1.
4. 2,5-Diamino-6-(5'-triphosphoryl-3',4'-trihydroxy-2'-oxopentyl)-amino-4-oxopyrimidine => 7,8-Dihydroneopterin 3'-triphosphate. Reaction R04639 (BMA10229_0331, folE, BMA10229_1706), as in step 4 of reaction sequence 1.
5. 7,8-Dihydroneopterin 3'-triphosphate => 6-Carboxy-5,6,7,8-tetrahydropterin. 7,8-Dihydroneopterin 3'-triphosphate + H2O <=> 6-Carboxy-5,6,7,8-tetrahydropterin + Acetaldehyde + Triphosphate (R09959, EC 4.1.2.50). Catalysed by 6-pyruvoyltetrahydropterin/6-carboxytetrahydropterin synthase: BMA10229_A2286.
6. 6-Carboxy-5,6,7,8-tetrahydropterin => 7-Carboxy-7-carbaguanine. 6-Carboxy-5,6,7,8-tetrahydropterin <=> 7-Carboxy-7-carbaguanine + Ammonia (R10002, EC 4.3.99.3). Catalysed by 7-carboxy-7-deazaguanine synthase: BMA10229_A2285.
7. 7-Carboxy-7-carbaguanine => 7-Cyano-7-carbaguanine. 2 ATP + Ammonia + 7-Carboxy-7-carbaguanine <=> 2 AMP + 2 Diphosphate + 7-Cyano-7-carbaguanine (R09978, EC 6.3.4.20). Catalysed by 7-cyano-7-deazaguanine synthase: BMA10229_A2284.
8. 7-Cyano-7-carbaguanine => 7-Aminomethyl-7-carbaguanine. 7-Aminomethyl-7-carbaguanine + 2 NADP+ <=> 7-Cyano-7-carbaguanine + 2 NADPH + 2 H+ (R07605, EC 1.7.1.13). Catalysed by 7-cyano-7-deazaguanine reductase: queF (BMA10229_A2311).

[Reaction sequence 3]
1. GTP => (8S)-3',8-Cyclo-7,8-dihydroguanosine 5'-triphosphate. GTP + S-Adenosyl-L-methionine + Reduced acceptor <=> (8S)-3',8-Cyclo-7,8-dihydroguanosine 5'-triphosphate + 5'-Deoxyadenosine + L-Methionine + Acceptor (R09394, EC 4.1.99.22). Catalysed by GTP 3',8-cyclase: moaA (BMA10229_A2790).
2. (8S)-3',8-Cyclo-7,8-dihydroguanosine 5'-triphosphate => Precursor Z. (8S)-3',8-Cyclo-7,8-dihydroguanosine 5'-triphosphate + H2O <=> Precursor Z + Diphosphate (R11372, EC 4.6.1.17). Catalysed by cyclic pyranopterin monophosphate synthase: moaC (BMA10229_A2413).
3. Precursor Z => Molybdopterin. Precursor Z + 2 Thiocarboxy-[sulfur-carrier protein] <=> Molybdopterin + 2 Sulfur-carrier protein (R09395, EC 2.8.1.12). Catalysed by molybdopterin synthase catalytic subunit: moaE (BMA10229_A0026).
4. Molybdopterin => Adenylated molybdopterin. ATP + Molybdopterin <=> Diphosphate + Adenylated molybdopterin (R09726, EC 2.7.7.75). Catalysed by molybdopterin adenylyltransferase: mog (BMA10229_A0907).
5. Adenylated molybdopterin => Molybdoenzyme molybdenum cofactor. Adenylated molybdopterin + Molybdate <=> Molybdoenzyme molybdenum cofactor + AMP + H2O (R09735, EC 2.10.1.1). Catalysed by molybdopterin molybdotransferase: moeA-1 (BMA10229_A2788), moeA-2 (BMA10229_A0024).

[Further reactions]
  GTP => 2,5-Diamino-6-(5-phospho-D-ribosylamino)pyrimidin-4(3H)-one. GTP + 4 H2O <=> Formate + 2,5-Diamino-6-(5-phospho-D-ribosylamino)pyrimidin-4(3H)-one + 2 Orthophosphate (R00425, EC 3.5.4.25). Catalysed by GTP cyclohydrolase II: toxB (BMA10229_0379), ribA (BMA10229_0610); 3,4-dihydroxy 2-butanone 4-phosphate synthase / GTP cyclohydrolase II: ribBA (BMA10229_A2597).
  7,8-Dihydroneopterin 3'-triphosphate => 6-Pyruvoyltetrahydropterin. 7,8-Dihydroneopterin 3'-triphosphate <=> 6-Pyruvoyltetrahydropterin + Triphosphate (R04286, EC 4.2.3.12). Catalysed by 6-pyruvoyltetrahydropterin/6-carboxytetrahydropterin synthase: BMA10229_A2286.
  7,8-Dihydroneopterin => 7,8-Dihydroxanthopterin. 7,8-Dihydroneopterin + Oxygen <=> 7,8-Dihydroxanthopterin + Formate + Glycolaldehyde (R11037, EC 1.13.11.81). Catalysed by 7,8-dihydroneopterin aldolase/epimerase/oxygenase: folB, BMA10229_0163.
  7,8-Dihydroneopterin <=> 7,8-Dihydromonapterin (R11073, EC 5.1.99.8). Catalysed by 7,8-dihydroneopterin aldolase/epimerase/oxygenase: folB, BMA10229_0163.
  Dihydrofolate <=> Folate. Dihydrofolate + NAD+ <=> Folate + NADH + H+ (R02235, EC 1.5.1.3). Catalysed by dihydrofolate reductase: folA.
  Folate => Tetrahydrofolate. Tetrahydrofolate + 2 NAD+ <=> Folate + 2 NADH + 2 H+ (R00937, EC 1.5.1.3). Catalysed by dihydrofolate reductase: folA.
  Tetrahydrofolate <=> THF-L-glutamate. ATP + Tetrahydrofolate + L-Glutamate <=> ADP + Orthophosphate + THF-L-glutamate (R00942, EC 6.3.2.17). Catalysed by dihydrofolate synthase / folylpolyglutamate synthase: folC.
  Folate => Tetrahydrofolate. Tetrahydrofolate + 2 NADP+ <=> Folate + 2 NADPH + 2 H+ (R00940, EC 1.5.1.3). Catalysed by dihydrofolate reductase: folA.
  Dihydrofolate <=> Folate. Dihydrofolate + NADP+ <=> Folate + NADPH + H+ (R02236, EC 1.5.1.3). Catalysed by dihydrofolate reductase: folA.
  Tetrahydrobiopterin => 4a-Hydroxytetrahydrobiopterin. L-Phenylalanine + Tetrahydrobiopterin + Oxygen <=> L-Tyrosine + 4a-Hydroxytetrahydrobiopterin (R07211, EC 1.14.16.1). Catalysed by phenylalanine-4-hydroxylase: phhA (BMA10229_A1616).
  4a-Hydroxytetrahydrobiopterin => Dihydrobiopterin. 4a-Hydroxytetrahydrobiopterin <=> Dihydrobiopterin + H2O (R04734, EC 4.2.1.96). Catalysed by 4a-hydroxytetrahydrobiopterin dehydratase: BMA10229_A1617.
  7,8-Dihydrobiopterin => Tetrahydrobiopterin. Tetrahydrobiopterin + NADP+ <=> 7,8-Dihydrobiopterin + NADPH + H+ (R11765, EC 1.5.1.3, 1.5.1.33). Catalysed by dihydrofolate reductase: folA; pteridine reductase: BMA10229_1478.
  Molybdoenzyme molybdenum cofactor => Guanylyl molybdenum cofactor. Molybdoenzyme molybdenum cofactor + GTP <=> Guanylyl molybdenum cofactor + Diphosphate (R11581, EC 2.7.7.77). Catalysed by molybdenum cofactor guanylyltransferase: mobA (BMA10229_A2789).
  Chorismate => 4-Amino-4-deoxychorismate. Chorismate + L-Glutamine <=> 4-Amino-4-deoxychorismate + L-Glutamate (R01716, EC 2.6.1.85). Catalysed by para-aminobenzoate synthetase / 4-amino-4-deoxychorismate lyase: BMA10229_A1096.
  4-Amino-4-deoxychorismate => 4-Aminobenzoate. 4-Amino-4-deoxychorismate <=> 4-Aminobenzoate + Pyruvate (R05553, EC 4.1.3.38). Catalysed by para-aminobenzoate synthetase / 4-amino-4-deoxychorismate lyase: BMA10229_A1096.
  Biopterin => Tetrahydrobiopterin. Tetrahydrobiopterin + 2 NADP+ <=> Biopterin + 2 NADPH + 2 H+ (R01812, EC 1.5.1.33). Catalysed by pteridine reductase: BMA10229_1478.
  Biopterin => 7,8-Dihydrobiopterin. 7,8-Dihydrobiopterin + NADP+ <=> Biopterin + NADPH + H+ (R12644, EC 1.5.1.33). Catalysed by pteridine reductase: BMA10229_1478.
  THF-polyglutamate <=> THF-polyglutamate. ATP + THF-polyglutamate(n) + L-Glutamate <=> ADP + Orthophosphate + THF-polyglutamate(n+1) (R04241, EC 6.3.2.17). Catalysed by dihydrofolate synthase / folylpolyglutamate synthase: folC.

This pathway is Folate biosynthesis - Burkholderia mallei NCTC 10229.
KEGG pathway bml00790
Class: Metabolism > Metabolism of cofactors and vitamins

[Modules complete in this genome]
  Tetrahydrofolate biosynthesis, GTP => THF (M00126)
  Molybdenum cofactor biosynthesis, GTP => molybdenum cofactor (M00880)
  PreQ1 biosynthesis, GTP => 7-Aminomethyl-7-deazaguanine (M00988)
